One subsystem of 1232444.0 (lanl/friendlyNets), a genome-scale metabolic model of Clostridiales bacterium VE202-15: 4 reactions and 1 gene.
The model file names no subsystems; reactions are grouped by the subsystem or pathway that their identifiers have in BiGG, VMH, KEGG or MetaCyc, so a group may be only a fragment of its pathway.

reaction | equation | compartment | EC | gene rule | PMID
Biotin:CoA ligase (AMP-forming) | BIOT + ATP => PPi + Biotinyl-5-AMP | cytosol | 6.2.1.11, 6.3.4.10, 6.3.4.11 | MCX7951960.1 | -
Biotinyl-5'-AMP:apo-[carboxylase] ligase (AMP-forming) | Biotinyl-5-AMP + Apo-[carboxylase] <=> AMP + H+ + Holo-[carboxylase] | cytosol | 6.3.4.10, 6.3.4.11, 6.3.4.15 | MCX7951960.1 | -
S-Adenosyl-L-methionine:8-amino-7-oxononanoate aminotransferase | 8-Amino-7-oxononanoate + S-Adenosyl-L-methionine => 7-8-Diaminononanoate + S-Adenosyl-4-methylthio-2-oxobutanoate | cytosol | 2.6.1.62 | - | -
7,8-Diaminononanoate:carbon-dioxide cyclo-ligase | ATP + CO2 + 7-8-Diaminononanoate => ADP + Phosphate + 3 H+ + Dethiobiotin | cytosol | 6.3.3.3 | - | -

Subsystem: Biotin metabolism